# Cardiolipin Biosynthesis CL(12:0/a-15:0/i-16:0/a-25:0) (PW268487)

Organism: Mus musculus
Category: Metabolic
Propagated by homology from PW193997

## Description
Cardiolipin (CL) is an important component of the inner mitochondrial membrane where it constitutes about 20% of the total lipid composition. It is essential for the optimal function of numerous enzymes that are involved in mitochondrial energy metabolism (Wikipedia). Cardiolipin biosynthesis occurs mainly in the mitochondria, but there also exists an alternative synthesis route for CDP-diacylglycerol that takes place in the endoplasmic reticulum. This second route may supplement this pathway. All membrane-localized enzymes are coloured dark green in the image. First, dihydroxyacetone phosphate (or glycerone phosphate) from glycolysis is used by the cytosolic enzyme glycerol-3-phosphate dehydrogenase [NAD(+)] to synthesize sn-glycerol 3-phosphate. Second, the mitochondrial outer membrane enzyme glycerol-3-phosphate acyltransferase esterifies an acyl-group to the sn-1 position of sn-glycerol 3-phosphate to form 1-acyl-sn-glycerol 3-phosphate (lysophosphatidic acid or LPA). Third, the enzyme 1-acyl-sn-glycerol-3-phosphate acyltransferase converts LPA into phosphatidic acid (PA or 1,2-diacyl-sn-glycerol 3-phosphate) by esterifying an acyl-group to the sn-2 position of the glycerol backbone. PA is then transferred to the inner mitochondrial membrane to continue cardiolipin synthesis. Fourth, magnesium-dependent phosphatidate cytidylyltransferase catalyzes the conversion of PA into CDP-diacylglycerol. Fifth, CDP-diacylglycerol--glycerol-3-phosphate 3-phosphatidyltransferase synthesizes phosphatidylglycerophosphate (PGP). Sixth, phosphatidylglycerophosphatase and protein-tyrosine phosphatase dephosphorylates PGP to form phosphatidylglycerol (PG). Last, cardiolipin synthase catalyzes the synthesis of cardiolipin by transferring a phosphatidyl group from a second CDP-diacylglycerol to PG. It requires a divalent metal cation cofactor.

## Reactions among these elements
1. Dihydroxyacetone phosphate + NADH => Glycerol 3-phosphate + NAD; enzyme: Glycerol-3-phosphate dehydrogenase [NAD(+)], cytoplasmic (Gpd1)
2. Lauroyl-CoA + Glycerol 3-phosphate => Coenzyme A + LysoPA(12:0/0:0); enzyme: Glycerol-3-phosphate acyltransferase (Gpam), glycerol-3-phosphate acyltransferase

## Proteins
Glycerol-3-phosphate dehydrogenase [NAD(+)], cytoplasmic (Gpd1, P13707); Glycerol-3-phosphate dehydrogenase [NAD(+)], cytoplasmic (Gpd1, Q5DTS5); 1-Acyl-sn-glycerol-3-phosphate acyltransferase epsilon (Agpat5, Q9D1E8); 1-acyl-sn-glycerol-3-phosphate acyltransferase epsilon (Agpat5, Q8CGN6); Phosphatidate cytidylyltransferase 2 (Cds2, Q99L43); Phosphatidate cytidylyltransferase 2 (Cds2, Q6NSU1); CDP-diacylglycerol--glycerol-3-phosphate 3-phosphatidyltransferase, mitochondrial (Pgs1, Q8BHF7); CDP-diacylglycerol--glycerol-3-phosphate 3-phosphatidyltransferase, mitochondrial (Pgs1, Q8R4R7); Phosphatidylglycerophosphatase and protein-tyrosine phosphatase 1 (Ptpmt1, Q66GT5); Phosphatidylglycerophosphatase and protein-tyrosine phosphatase 1 (Ptpmt1, Q9D622); Glycerol-3-phosphate acyltransferase; Cardiolipin synthase

## Genes in the diagram
Gpam, Crls1

## Metabolites
Anteisopentadecanoyl-CoA; CDP-DG(i-16:0/a-25:0); Coenzyme A; Cytidine monophosphate; Cytidine triphosphate; Dihydroxyacetone phosphate; Glycerol 3-phosphate; Hydrogen Ion; Lauroyl-CoA; LysoPA(12:0/0:0); NAD; NADH; PG(16:0/16:0); Phosphate; Pyrophosphate; Water